AGORA2 Enterobacter aerogenes KCTC 2190: Aminosugar metabolism
Organism: Enterobacter aerogenes KCTC 2190
18 reactions and 18 genes.

1. N-Acetylneuraminate lyase, EC 4.1.3.3
   N-acetylneuraminate → N-acetyl-D-mannosamine + Pyruvate  (cytosol)
   Genes: g.55.peg.4785 or g.55.peg.4785

2. N-Acetylglucosamine 2-Epimerase, EC 5.1.3.8
   N-acetyl-D-glucosamine ⇌ N-acetyl-D-mannosamine  (cytosol)
   Genes: g.55.peg.3554

3. N-Acetyl-D-Mannosamine Kinase, EC 2.7.1.60
   N-acetyl-D-mannosamine + ATP → N-acetyl-D-mannosamine 6-phosphate(2-) + ADP + proton  (cytosol)
   Genes: g.55.peg.4143

4. N-acetylmannosamine 6-phosphate epimerase, EC 5.1.3.9
   N-acetyl-D-mannosamine 6-phosphate(2-) ⇌ N-acetyl-D-glucosamine 6-phosphate(2-)  (cytosol)
   Genes: g.55.peg.4308

5. Phosphoacetylglucosamine Mutase, EC 5.4.2.3
   N-acetyl-D-glucosamine 6-phosphate(2-) ⇌ N-Acetyl-D-glucosamine 1-phosphate  (cytosol)
   Genes: g.55.peg.1364

6. UDP-N-Acetylglucosamine Diphosphorylase, EC 2.7.7.23
   N-Acetyl-D-glucosamine 1-phosphate + proton + UTP → Diphosphate + UDP-N-acetyl-alpha-D-glucosamine(2-)  (cytosol)
   Genes: 1028307.3.1420_5_4.peg

7. UDP-N-acetylglucosamine 2-epimerase, EC 5.1.3.14
   UDP-N-acetyl-alpha-D-glucosamine(2-) ⇌ UDP-N-acetyl-D-mannosamine  (cytosol)
   Genes: g.55.peg.4276 or g.55.peg.201

8. UDP-N-acetyl-D-mannosamine oxidoreductase, EC 1.1.1.336
   Water + 2 Nicotinamide adenine dinucleotide + UDP-N-acetyl-D-mannosamine → 3 proton + 2 Nicotinamide adenine dinucleotide - reduced + UDP-N-acetyl-D-mannosaminouronate  (cytosol)
   Genes: g.55.peg.361

9. UDP-N-acetyl-D-glucosamine 2-epimerase (Hydrolysis), EC 3.2.1.183, 5.1.3.14, 5.1.3.7
   Water + UDP-N-acetyl-alpha-D-glucosamine(2-) ⇌ N-acetyl-D-mannosamine + proton + UDP  (cytosol)
   Genes: g.55.peg.4276 or g.55.peg.201

10. UDP-N-Acetylglucosamine 4-Epimerase, EC 5.1.3.7
   UDP-N-acetyl-alpha-D-glucosamine(2-) ⇌ UDP-N-acetyl-D-galactosamine(2-)  (cytosol)
   Genes: g.55.peg.2624 or g.55.peg.2624

11. UDP-N-acetylglucosamine acyltransferase, EC 2.3.1.129
   (R)-3-Hydroxytetradecanoyl-[acyl-carrier protein] + UDP-N-acetyl-alpha-D-glucosamine(2-) ⇌ acyl carrier protein + UDP-3-O-(3-hydroxytetradecanoyl)-N-acetylglucosamine  (cytosol)
   Genes: g.55.peg.1385

12. UDP-N-acetylglucosamine 1-carboxyvinyltransferase (EC 2.5.1.7)
   Phosphoenolpyruvate + UDP-N-acetyl-alpha-D-glucosamine(2-) ⇌ hydrogenphosphate + UDP-N-acetyl-3-O-(1-carboxyvinyl)-D-glucosamine  (cytosol)
   Genes: g.55.peg.4649

13. N-Acetylglucosamine-6-Phosphate Deacetylase, EC 3.5.1.25
   N-acetyl-D-glucosamine 6-phosphate(2-) + Water → Acetate + D-Glucosamine 6-phosphate  (cytosol)
   Genes: g.55.peg.1568 or g.55.peg.4111

14. Glucosamine-6-Phosphate Deaminase, EC 3.5.99.6
   D-Glucosamine 6-phosphate + Water → D-Fructose 6-phosphate + Ammonium  (cytosol)
   Genes: g.55.peg.1606

15. Glutamine-Fructose-6-Phosphate Transaminase, EC 2.6.1.16
   D-Fructose 6-phosphate + L-glutamine → D-Glucosamine 6-phosphate + L-glutamate  (cytosol)
   Genes: 1028307.3.1419.peg

16. Hexosaminidase, EC 3.2.1.52
   N,N-diacetylchitobiose + Water ⇌ 2 N-acetyl-D-glucosamine  (cytosol)
   Genes: g.55.peg.1380

17. N-Acetylglucosamine Kinase, EC 2.7.1.59
   N-acetyl-D-glucosamine + ATP → N-acetyl-D-glucosamine 6-phosphate(2-) + ADP + proton  (cytosol)

18. CDPglucose 4,6-hydro-lyase, EC 4.2.1.45
   CDPglucose → CDP-4-dehydro-6-deoxy-D-glucose + Water  (cytosol)
   Genes: g.55.peg.2815

Genes: g.55.peg.3554, g.55.peg.1364, g.55.peg.4785, g.55.peg.1568, g.55.peg.4111, g.55.peg.1380, g.55.peg.4308, g.55.peg.4143, g.55.peg.2815, g.55.peg.1606, 1028307.3.1419.peg, g.55.peg.361, g.55.peg.4276, g.55.peg.201, g.55.peg.2624, g.55.peg.1385, g.55.peg.4649, 1028307.3.1420_5_4.peg